One subsystem of M_acetivorans_iMB745 (ankueken/concordant_complexes), a genome-scale metabolic model of Methanosarcina acetivorans C2A: 5 reactions and 5 genes.
The model file names no subsystems; reactions are grouped by the subsystem or pathway that their identifiers have in BiGG, VMH, KEGG or MetaCyc, so a group may be only a fragment of its pathway.

- mal-L + NAD+ <-> CO2 + NADH + Pyruvate in the cytoplasm. Malic enzyme (NAD) (EC 1.1.1.38, 1.1.1.39), encoded by MA_RS09010 [MA1735].
- mal-L + NADP+ <-> CO2 + NADPH + Pyruvate in the cytoplasm. Malic enzyme (NADP) (EC 1.1.1.40), encoded by MA_RS09010 [MA1735].
- H2O + Diphosphate -> H+ + 2 Phosphate in the cytoplasm. Inorganic diphosphatase (EC 3.6.1.1), encoded by MA_RS13950 [MA2676].
- H2O + Inorganic triphosphate -> H+ + Phosphate + Diphosphate in the cytoplasm. Inorganic triphosphatase (EC 3.6.1.25), encoded by MA_RS00425 [MA0083] or MA_RS12185 [MA2351].
- CO2 + H2O + Phosphoenolpyruvate -> H+ + Oxaloacetate + Phosphate in the cytoplasm. Phosphoenolpyruvate carboxylase (EC 4.1.1.31), encoded by ppcA [MA2690].

Genes: MA_RS09010, MA_RS13950, MA_RS00425, MA_RS12185, ppcA

Subsystem: Anaplerotic Reactions